Lipoic acid metabolism - Lactiplantibacillus plantarum 16
KEGG pathway lpz00785
Organism: Lactiplantibacillus plantarum 16 (Prokaryotes > Bacteria > Bacilli > Lactiplantibacillus)
Projected from a reference pathway through KEGG orthologs, so not all of it need apply to this organism.
Class: Metabolism > Metabolism of cofactors and vitamins

Pyruvate oxidation, pyruvate => acetyl-CoA (module M00307, complete in this genome)
1) Pyruvate + Thiamin diphosphate => 2-(alpha-Hydroxyethyl)thiamine diphosphate. Pyruvate + Thiamin diphosphate <=> 2-(alpha-Hydroxyethyl)thiamine diphosphate + CO2 (R00014, EC 1.2.4.1). Catalysed by pyruvate dehydrogenase E1 component subunit alpha: Lp16_1683; pyruvate dehydrogenase E1 component subunit beta: Lp16_1682.
2) 2-(alpha-Hydroxyethyl)thiamine diphosphate + Enzyme N6-(lipoyl)lysine <=> [Dihydrolipoyllysine-residue acetyltransferase] S-acetyldihydrolipoyllysine + Thiamin diphosphate (R03270, EC 1.2.4.1). Catalysed by pyruvate dehydrogenase E1 component subunit alpha: Lp16_1683; pyruvate dehydrogenase E1 component subunit beta: Lp16_1682.
3) [Dihydrolipoyllysine-residue acetyltransferase] S-acetyldihydrolipoyllysine => Acetyl-CoA + Enzyme N6-(dihydrolipoyl)lysine. Acetyl-CoA + Enzyme N6-(dihydrolipoyl)lysine <=> CoA + [Dihydrolipoyllysine-residue acetyltransferase] S-acetyldihydrolipoyllysine (R02569, EC 2.3.1.12). Catalysed by pyruvate dehydrogenase E2 component (dihydrolipoyllysine-residue acetyltransferase): Lp16_1681.
Alternative to steps 1-3: Pyruvate => Acetyl-CoA. Pyruvate + CoA + NAD+ <=> Acetyl-CoA + CO2 + NADH + H+ (R00209, EC 1.2.1.104). Catalysed by pyruvate dehydrogenase E1 component subunit alpha: Lp16_1683; pyruvate dehydrogenase E1 component subunit beta: Lp16_1682; dihydrolipoyl dehydrogenase: Lp16_1680; pyruvate dehydrogenase E2 component (dihydrolipoyllysine-residue acetyltransferase): Lp16_1681.
4) Enzyme N6-(dihydrolipoyl)lysine <=> Enzyme N6-(lipoyl)lysine. Enzyme N6-(dihydrolipoyl)lysine + NAD+ <=> Enzyme N6-(lipoyl)lysine + NADH + H+ (R07618, EC 1.8.1.4). Catalysed by dihydrolipoyl dehydrogenase: Lp16_1680.

Further reactions
Dihydrolipoylprotein <=> Lipoylprotein. Dihydrolipoylprotein + NAD+ <=> Lipoylprotein + NADH + H+ (R03815, EC 1.8.1.4). Catalysed by dihydrolipoyl dehydrogenase: Lp16_1680.
(R)-Lipoate => Lipoyl-AMP. ATP + (R)-Lipoate <=> Diphosphate + Lipoyl-AMP (R07770, EC 6.3.1.20). Catalysed by lipoate---protein ligase: Lp16_2085, Lp16_2151.
Octanoic acid => [Lipoyl-carrier protein E2]-N6-octanoyl-L-lysine. ATP + Octanoic acid + Lipoyl-carrier protein E2 <=> [Lipoyl-carrier protein E2]-N6-octanoyl-L-lysine + AMP + Diphosphate (R12429, EC 6.3.1.20). Catalysed by lipoate---protein ligase: Lp16_2085, Lp16_2151.
(R)-Lipoate => Lipoylprotein. ATP + (R)-Lipoate + Glycine cleavage system H <=> Lipoylprotein + AMP + Diphosphate (R12433, EC 6.3.1.20). Catalysed by lipoate---protein ligase: Lp16_2085, Lp16_2151.
Dihydrolipoate => Dihydrolipoyl-AMP. ATP + Dihydrolipoate <=> Dihydrolipoyl-AMP + Diphosphate (R12434). Catalysed by lipoate---protein ligase: Lp16_2085, Lp16_2151.
(R)-Lipoate => Enzyme N6-(lipoyl)lysine. ATP + (R)-Lipoate + Lipoyl-carrier protein E2 <=> Enzyme N6-(lipoyl)lysine + AMP + Diphosphate (R12449, EC 6.3.1.20). Catalysed by lipoate---protein ligase: Lp16_2085, Lp16_2151.

Other genes on the map
Lp16_0270: glycine cleavage system, H protein [K02437]
Lp16_1851: glycine cleavage system, H protein [K02437]

Modules complete in this genome
Pyruvate oxidation, pyruvate => acetyl-CoA (M00307)
